cholesterol degradation to androstenedione II (cholesterol dehydrogenase) in an organism or community that the file does not name
Subsystem of SRR22360824_bin.10 (ParkinsonLab/Chicken_microbiome), a genome-scale metabolic model of an organism or community that the file does not name. It holds 38 reactions and 6 genes.

1. Succinyl-CoA:acetyl-CoA C-acyltransferase (rxn00598_c0), EC 2.3.1.9, 2.3.1.16
   CoA + 3-Oxoadipyl-CoA => Acetyl-CoA + Succinyl-CoA  (cytosol)
   Genes: k141_117222_11091_12248 or k141_52330_4330_3146 or k141_52330_5546_4359 or k141_97596_1155_2339

2. acetyl-CoA:propanoyl-CoA 2-C-acetyltransferase (rxn00676_c0), EC 2.3.1.9, 2.3.1.16
   Acetyl-CoA + Propionyl-CoA <=> CoA + 2-Methylacetoacetyl-CoA  (cytosol)
   Genes: k141_117222_11091_12248 or k141_52330_5549_4359 or k141_52330_4330_3146 or k141_97596_1155_2339

3. butanoyl-CoA:acetyl-CoA C-butanoyltransferase (rxn00874_c0), EC 2.3.1.9, 2.3.1.16
   Acetyl-CoA + Butyryl-CoA <=> CoA + 3-Oxohexanoyl-CoA  (cytosol)
   Genes: k141_117222_11094_12245 or k141_52330_5549_4359 or k141_52330_4330_3146 or k141_97596_1155_2339

4. (S)-Hydroxyhexanoyl-CoA:NAD+ oxidoreductase (rxn03249_c0), EC 1.1.1.35
   NAD + (S)-Hydroxyhexanoyl-CoA <=> H+ + NADH + 3-Oxohexanoyl-CoA  (cytosol)

5. Octanoyl-CoA:acetyl-CoA C-acyltransferase (rxn02680_c0), EC 2.3.1.9, 2.3.1.16
   Acetyl-CoA + Octanoyl-CoA <=> CoA + 3-Oxodecanoyl-CoA  (cytosol)
   Genes: k141_117222_11091_12248 or k141_52330_5549_4359 or k141_52330_4330_3146 or k141_97596_1155_2339

6. (S)-Hydroxydecanoyl-CoA:NAD+ oxidoreductase (rxn03244_c0), EC 1.1.1.35
   NAD + (S)-Hydroxydecanoyl-CoA <=> H+ + NADH + 3-Oxodecanoyl-CoA  (cytosol)

7. myristoyl-CoA:acetylCoA C-myristoyltransferase (rxn02804_c0), EC 2.3.1.9, 2.3.1.16
   Acetyl-CoA + Myristoyl-CoA <=> CoA + 3-Oxopalmitoyl-CoA  (cytosol)
   Genes: k141_117222_11091_12248 or k141_52330_5549_4359 or k141_52330_4330_3146 or k141_97596_1155_2339

8. (S)-3-Hydroxyhexadecanoyl-CoA:NAD+ oxidoreductase (rxn03239_c0), EC 1.1.1.35
   NAD + (S)-3-Hydroxyhexadecanoyl-CoA <=> H+ + NADH + 3-Oxopalmitoyl-CoA  (cytosol)

9. Decanoyl-CoA:acetyl-CoA C-acyltransferase (rxn03243_c0), EC 2.3.1.9, 2.3.1.16
   Acetyl-CoA + Decanoyl-CoA <=> CoA + 3-Oxododecanoyl-CoA  (cytosol)
   Genes: k141_117222_11091_12248 or k141_52330_5549_4359 or k141_52330_4330_3146 or k141_97596_1155_2339

10. (S)-3-Hydroxydodecanoyl-CoA:NAD+ oxidoreductase (rxn03242_c0), EC 1.1.1.35
   NAD + (S)-3-Hydroxydodecanoyl-CoA <=> H+ + NADH + 3-Oxododecanoyl-CoA  (cytosol)

11. Hexanoyl-CoA:acetyl-CoA C-acyltransferase (rxn03248_c0), EC 2.3.1.9, 2.3.1.16
   Acetyl-CoA + Hexanoyl-CoA <=> CoA + 3-Oxooctanoyl-CoA  (cytosol)
   Genes: k141_117222_11091_12248 or k141_52330_5549_4359 or k141_52330_4330_3146 or k141_97596_1155_2339

12. (S)-Hydroxyoctanoyl-CoA:NAD+ oxidoreductase (rxn03246_c0), EC 1.1.1.35
   NAD + (S)-Hydroxyoctanoyl-CoA <=> H+ + NADH + 3-Oxooctanoyl-CoA  (cytosol)

13. rxn03796 (rxn03796_c0), EC 2.3.1.9, 2.3.1.16
   CoA + Benzoyl acetyl-CoA <=> H+ + Acetyl-CoA + Benzoyl-CoA  (cytosol)
   Genes: k141_117222_11091_12248 or k141_52330_5549_4359 or k141_52330_4330_3146 or k141_97596_1155_2339

14. Acyl-CoA:acetyl-CoA C-acyltransferase (rxn05831_c0), EC 2.3.1.9, 2.3.1.16
   Acetyl-CoA + Acyl-CoA <=> CoA + 3-Oxoacyl-CoA  (cytosol)
   Genes: k141_117222_11091_12248 or k141_52330_5549_4359 or k141_52330_4330_3146 or k141_97596_1155_2339

15. (3S)-3-Hydroxyacyl-CoA:NAD+ oxidoreductase (rxn06037_c0), EC 1.1.1.35
   NAD + (S)-3-Hydroxyacyl-CoA <=> H+ + NADH + 3-Oxoacyl-CoA  (cytosol)

16. Lauroyl-CoA:acetyl-CoA C-acyltransferase (rxn06510_c0), EC 2.3.1.9, 2.3.1.16
   Acetyl-CoA + Lauroyl-CoA <=> CoA + 3-Oxotetradecanoyl-CoA  (cytosol)
   Genes: k141_117222_11091_12248 or k141_52330_5549_4359 or k141_52330_4330_3146 or k141_97596_1155_2339

17. (S)-3-Hydroxytetradecanoyl-CoA:NAD+ oxidoreductase (rxn06777_c0), EC 1.1.1.35
   H+ + NADH + 3-Oxotetradecanoyl-CoA => NAD + (S)-3-Hydroxytetradecanoyl-CoA  (cytosol)

18. rxn07681 (rxn07681_c0), EC 2.3.1.9, 2.3.1.16
   Acetyl-CoA + OPC6-CoA <=> CoA + 3-Oxo-OPC8-CoA  (cytosol)
   Genes: k141_117222_11091_12248 or k141_52330_5549_4359 or k141_52330_4330_3146 or k141_97596_1155_2339

19. rxn07680 (rxn07680_c0), EC 1.1.1.35
   NAD + 3-Hydroxy-OPC8-CoA <=> H+ + NADH + 3-Oxo-OPC8-CoA  (cytosol)

20. rxn07685 (rxn07685_c0), EC 2.3.1.9, 2.3.1.16
   Acetyl-CoA + OPC4-CoA <=> CoA + 3-Oxo-OPC6-CoA  (cytosol)
   Genes: k141_117222_11091_12248 or k141_52330_5549_4359 or k141_52330_4330_3146 or k141_97596_1155_2339

21. rxn07684 (rxn07684_c0), EC 1.1.1.35
   NAD + 3-Hydroxy-OPC6-CoA <=> H+ + NADH + 3-Oxo-OPC6-CoA  (cytosol)

22. rxn07689 (rxn07689_c0), EC 2.3.1.9, 2.3.1.16
   Acetyl-CoA + (+)-7-Isojasmonic acid CoA <=> CoA + 3-Oxo-OPC4-CoA  (cytosol)
   Genes: k141_117222_11091_12248 or k141_52330_5549_4359 or k141_52330_4330_3146 or k141_97596_1155_2339

23. rxn07688 (rxn07688_c0), EC 1.1.1.35
   NAD + 3-Hydroxy-OPC4-CoA <=> H+ + NADH + 3-Oxo-OPC4-CoA  (cytosol)

24. rxn07727 (rxn07727_c0), EC 2.3.1.9, 2.3.1.16
   Acetyl-CoA + (4Z,7Z,10Z,13Z,16Z,19Z)-Docosahexaenoyl-CoA <=> CoA + (6Z,9Z,12Z,15Z,18Z,21Z)-3-Oxotetracosahexa-6,9,12,15,18,21-enoyl-CoA  (cytosol)
   Genes: k141_117222_11091_12248 or k141_52330_5549_4359 or k141_52330_4330_3146 or k141_97596_1155_2339

25. rxn07743 (rxn07743_c0), EC 2.3.1.9, 2.3.1.16
   Acetyl-CoA + (4Z,7Z,10Z,13Z,16Z)-Docosapentaenoyl-CoA <=> CoA + (6Z,9Z,12Z,15Z,18Z)-3-Oxotetracosapenta-6,9,12,15,18-enoyl-CoA  (cytosol)
   Genes: k141_117222_11091_12248 or k141_52330_5549_4359 or k141_52330_4330_3146 or k141_97596_1155_2339

26. 7-methyl-3-oxo-6-octenoyl-CoA:acetyl-CoA C-acyltransferase (rxn07880_c0), EC 2.3.1.9, 2.3.1.16
   CoA + 7-Methyl-3-oxo-6-octenoyl-CoA <=> Acetyl-CoA + 5-Methylhex-4-enoyl-CoA  (cytosol)
   Genes: k141_117222_11091_12248 or k141_52330_5549_4359 or k141_52330_4330_3146 or k141_97596_1155_2339

27. 3-methylcrotonyl-CoA:acetyl-CoA C-acyltransferase (rxn07884_c0), EC 2.3.1.9, 2.3.1.16
   CoA + 5-Methyl-3-oxo-4-hexenoyl-CoA <=> H+ + Acetyl-CoA + Dimethylacryloyl-CoA  (cytosol)
   Genes: k141_117222_11091_12248 or k141_52330_5549_4359 or k141_52330_4330_3146 or k141_97596_1155_2339

28. (S)-3-Hydroxybutanoyl-CoA:NAD+ oxidoreductase (rxn01451_c0), EC 1.1.1.35
   NAD + (S)-3-Hydroxybutyryl-CoA <=> H+ + NADH + Acetoacetyl-CoA  (cytosol)

29. 3alpha,7alpha,24-trihydroxy-5beta-cholestanoyl-CoA:NAD+ oxidoreductase (rxn03287_c0), EC 1.1.1.35
   NAD + 3alpha,7alpha,24-Trihydroxy-5beta-cholestanoyl-CoA <=> H+ + NADH + 3alpha,7alpha-Dihydroxy-5beta-24-oxocholestanoyl-CoA  (cytosol)

30. acetyl-CoA C-acyltransferase, putative / 3-ketoacyl-CoA thiolase, putative (rxn03288_c0), EC 2.3.1.9, 2.3.1.16
   CoA + 3alpha,7alpha-Dihydroxy-5beta-24-oxocholestanoyl-CoA => Propionyl-CoA + Chenodeoxyglycocholoyl-CoA  (cytosol)
   Genes: k141_117222_11091_12248 or k141_52330_5549_4359 or k141_52330_4330_3146 or k141_97596_1155_2339

31. 3alpha,7alpha,12alpha,24-tetrahydroxy-5beta-cholestanoyl-CoA:NAD+ oxidoreductase (rxn03289_c0), EC 1.1.1.35
   NAD + 3alpha,7alpha,12alpha,24-Tetrahydroxy-5beta-cholestanoyl-CoA <=> H+ + NADH + 3alpha,7alpha,12alpha-Trihydroxy-5beta-24-oxocholestanoyl-CoA  (cytosol)

32. 3alpha,7alpha,12alpha,24-tetrahydroxy-5beta-cholestanoyl-CoA:NAD+ oxidoreductase (rxn15495_c0), EC 1.1.1.35
   NAD + (24R,25R)-3alpha,7alpha,12alpha,24-Tetrahydroxy-5beta-cholestan-26- oyl-CoA <=> H+ + NADH + 3alpha,7alpha,12alpha-Trihydroxy-5beta-24-oxocholestanoyl-CoA  (cytosol)

33. (3S)-3-Hydroxyacyl-CoA:NAD+ oxidoreductase (rxn03860_c0), EC 1.1.1.35
   NAD + (Hydroxymethylphenyl)succinyl-CoA <=> H+ + NADH + Benzoylsuccinyl-CoA  (cytosol)

34. (S)-3-hydroxyacyl-CoA:NAD+ oxidoreductase (rxn04750_c0), EC 1.1.1.35
   H+ + NADH + 3-Oxoadipyl-CoA => NAD + (3S)-3-Hydroxyadipyl-CoA  (cytosol)

35. 3-hydroxy-5-methylhex-4-enoyl-CoA:NAD+ oxidoreductase (rxn07883_c0), EC 1.1.1.35
   NAD + 3-Hydroxy-5-methylhex-4-enoyl-CoA <=> H+ + NADH + 5-Methyl-3-oxo-4-hexenoyl-CoA  (cytosol)

36. 3-hydroxyacyl-CoA dehydrogenase (3-oxooctadecanoyl-CoA) (rxn08700_c0), EC 1.1.1.35
   NAD + (S)-3-Hydroxyoctadecanoyl-CoA => H+ + NADH + 3-Oxostearoyl-CoA  (cytosol)

37. 3-ketoacyl-CoA thiolase (rxn08767_c0), EC 2.3.1.9, 2.3.1.16
   CoA + 3-Oxostearoyl-CoA => H+ + Acetyl-CoA + Palmitoyl-CoA  (cytosol)
   Genes: k141_117222_11091_12248 or k141_52330_5549_4359 or k141_52330_4330_3146 or k141_97596_1155_2339

38. 3-Hydroxy-2-methylpropanoate:NAD+ oxidoreductase (rxn15510_c0), EC 1.1.1.35
   NAD + (2R)-3-hydroxy-2-methylpropanoate <=> H+ + NADH + (2S)-2-methyl-3-oxopropanoate  (cytosol)

Genes: k141_117222_11091_12248, k141_52330_4330_3146, k141_52330_5546_4359, k141_97596_1155_2339, k141_52330_5549_4359, k141_117222_11094_12245